SGB_021 (petemeng/metagenomics-best-practices): TCA cycle VII (acetate-producers)
Organism: an organism or community that the file does not name
28 reactions and 8 genes.

reaction | equation | compartment | EC | gene rule | PMID
(S)-Malate:oxygen oxidoreductase | O2 + L-Malate => H2O2 + Oxaloacetate | cytosol | 1.1.5.4 | - | -
acetyl-CoA:oxaloacetate C-acetyltransferase (thioester-hydrolysing) | H2O + Acetyl-CoA + Oxaloacetate => H+ + CoA + Citrate | cytosol | 2.3.3.3, 2.3.3.16, 2.3.3.1 | SGB_021__k141_18488_8 | -
citrate hydroxymutase | Citrate <=> Isocitrate | cytosol | 4.2.1.3 | SGB_021__k141_41845_8 | -
Isocitrate:NADP+ oxidoreductase (decarboxylating) | NADP + Isocitrate => CO2 + NADPH + 2-Oxoglutarate | cytosol | 1.1.1.42 | SGB_021__k141_10044_2 | -
2-oxoglutarate synthase | H+ + CO2 + Succinyl-CoA + 2 Reducedferredoxin <=> 2-Oxoglutarate + CoA + 2 Oxidizedferredoxin | cytosol | 1.2.7.3 | SGB_021__k141_51095_12 and SGB_021__k141_51095_13 | -
Isocitrate:NADP+ oxidoreductase (decarboxylating) | NADP + Isocitrate <=> H+ + NADPH + Oxalosuccinate | cytosol | 1.1.1.42 | SGB_021__k141_10044_2 | -
oxalosuccinate carboxy-lyase (2-oxoglutarate-forming) | H+ + Oxalosuccinate => CO2 + 2-Oxoglutarate | cytosol | 1.1.1.42 | SGB_021__k141_10044_2 | -
Isocitrate:NADP+ oxidoreductase | NADP + D-threo-Isocitric acid <=> H+ + NADPH + Oxalosuccinate | cytosol | 1.1.1.42 | SGB_021__k141_10044_2 | -
Isocitrate:NADP+ oxidoreductase | NADP + D-erythro-Isocitric acid <=> H+ + NADPH + Oxalosuccinate | cytosol | 1.1.1.42 | SGB_021__k141_10044_2 | -
isocitrate hydro-lyase (cis-aconitate-forming) | Isocitrate <=> H2O + cis-Aconitate | cytosol | 4.2.1.3 | SGB_021__k141_41845_8 | -
citrate hydro-lyase (cis-aconitate-forming) | Citrate <=> H2O + cis-Aconitate | cytosol | 4.2.1.3 | SGB_021__k141_41845_8 | -
isocitrate hydro-lyase (cis-aconitate-forming) | D-threo-Isocitric acid <=> H2O + cis-Aconitate | cytosol | 4.2.1.3 | SGB_021__k141_41845_8 | -
isocitrate hydro-lyase (cis-aconitate-forming) | D-erythro-Isocitric acid <=> H2O + cis-Aconitate | cytosol | 4.2.1.3 | SGB_021__k141_41845_8 | -
citrate hydroxymutase | Citrate <=> D-threo-Isocitric acid | cytosol | 4.2.1.3 | SGB_021__k141_41845_8 | -
Isocitrate:NADP+ oxidoreductase (decarboxylating) | NADP + D-threo-Isocitric acid => CO2 + NADPH + 2-Oxoglutarate | cytosol | 1.1.1.42 | SGB_021__k141_10044_2 | -
citrate hydroxymutase | Citrate <=> D-erythro-Isocitric acid | cytosol | 4.2.1.3 | SGB_021__k141_41845_8 | -
Isocitrate:NADP+ oxidoreductase (decarboxylating) | NADP + D-erythro-Isocitric acid => CO2 + NADPH + 2-Oxoglutarate | cytosol | 1.1.1.42 | SGB_021__k141_10044_2 | -
(S)-malate hydro-lyase (fumarate-forming) | L-Malate <=> H2O + Fumarate | cytosol | 4.2.1.2 | SGB_021__k141_57698_2 | -
fumarate reductase | Fumarate + Menaquinol 8 => Succinate + Menaquinone 8 | cytosol | 1.3.5.1 | SGB_021__k141_20108_21 or SGB_021__k141_33368_2 | -
fumarate reductase complex (i.e. FRD, involved in anaerobic respiration, repressed in aerobic respiration) | Succinate + Ubiquinone-8 => Fumarate + Ubiquinol-8 | cytosol | 1.3.5.1 | SGB_021__k141_20108_21 or SGB_021__k141_33368_2 | -
fumarate reductase | Fumarate + 2-Demethylmenaquinol 8 => Succinate + 2-Demethylmenaquinone 8 | cytosol | 1.3.5.1 | SGB_021__k141_20108_21 or SGB_021__k141_33368_2 | -
Succinic dehydrogenase | Succinate + Ubiquinone-6 => Fumarate + Ubiquinol-6 | cytosol | 1.3.5.1 | SGB_021__k141_20108_21 or SGB_021__k141_33368_2 | -
fumarate reductase | Fumarate + Menaquinol6 => Succinate + Menaquinone6 | cytosol | 1.3.5.1 | SGB_021__k141_20108_21 or SGB_021__k141_33368_2 | -
succinate dehydrogenase (menaquinol 7:0 proton) | Fumarate [cytosol] + mql7 [extracellular space] <=> Succinate [cytosol] + Menaquinone 7 [extracellular space] | several | 1.3.5.1 | SGB_021__k141_20108_21 or SGB_021__k141_33368_2 | -
MDH4 | L-Malate + Menaquinone6 => Oxaloacetate + Menaquinol6 | cytosol | 1.1.5.4 | - | -
succinate dehydrogenase (methylmenaquinol 7: 0proton) | Fumarate [cytosol] + methymenaquinol 7 [extracellular space] => Succinate [cytosol] + methylmenaquinone 7 [extracellular space] | several | 1.3.5.1 | SGB_021__k141_20108_21 or SGB_021__k141_33368_2 | -
Malate dehydrogenase (menaquinone 8 as acceptor) | L-Malate + Menaquinone 8 => Oxaloacetate + Menaquinol 8 | cytosol | 1.1.5.4 | - | -
FAD-dependent malate dehydrogenase | L-Malate + Ubiquinone-8 => Oxaloacetate + Ubiquinol-8 | cytosol | 1.1.5.4 | - | -

Genes: SGB_021__k141_10044_2, SGB_021__k141_18488_8, SGB_021__k141_57698_2, SGB_021__k141_41845_8, SGB_021__k141_20108_21, SGB_021__k141_33368_2, SGB_021__k141_51095_12, SGB_021__k141_51095_13